Pathway: Glycerophospholipid metabolism - Betaproteobacteria bacterium UKL13-2
KEGG pathway beb00564
Organism: Betaproteobacteria bacterium UKL13-2 (Prokaryotes > Bacteria > Betaproteobacteria > unclassified Betaproteobacteria)
The steps and any description are KEGG's general ones. This genome's genes are matched to them by orthology.
Class: Metabolism > Lipid metabolism

## Phosphatidylcholine (PC) biosynthesis, PE => PC (module M00091, complete in this genome)
Step 1: Phosphatidylethanolamine => Phosphatidyl-N-methylethanolamine. S-Adenosyl-L-methionine + Phosphatidylethanolamine <=> S-Adenosyl-L-homocysteine + Phosphatidyl-N-methylethanolamine (R02056, EC 2.1.1.17). Catalysed by phosphatidylethanolamine/phosphatidyl-N-methylethanolamine N-methyltransferase: AEM42_07265.
Step 2: Phosphatidyl-N-methylethanolamine => Phosphatidyl-N-dimethylethanolamine. S-Adenosyl-L-methionine + Phosphatidyl-N-methylethanolamine <=> S-Adenosyl-L-homocysteine + Phosphatidyl-N-dimethylethanolamine (R03424, EC 2.1.1.71). Catalysed by phosphatidylethanolamine/phosphatidyl-N-methylethanolamine N-methyltransferase: AEM42_07265.
Step 3: Phosphatidyl-N-dimethylethanolamine => Phosphatidylcholine. S-Adenosyl-L-methionine + Phosphatidyl-N-dimethylethanolamine <=> S-Adenosyl-L-homocysteine + Phosphatidylcholine (R01320, EC 2.1.1.71). Catalysed by phosphatidylethanolamine/phosphatidyl-N-methylethanolamine N-methyltransferase: AEM42_07265.

## Phosphatidylethanolamine (PE) biosynthesis, PA => PS => PE (module M00093, complete in this genome)
Step 1: Phosphatidate => CDP-diacylglycerol. CTP + Phosphatidate <=> Diphosphate + CDP-diacylglycerol (R01799, EC 2.7.7.41). Catalysed by phosphatidate cytidylyltransferase: AEM42_12405.
Step 2: CDP-diacylglycerol => Phosphatidylserine. CDP-diacylglycerol + L-Serine <=> CMP + Phosphatidylserine (R01800, EC 2.7.8.8). Catalysed by CDP-diacylglycerol---serine O-phosphatidyltransferase: AEM42_13070.
Step 3: Phosphatidylserine => Phosphatidylethanolamine. Phosphatidylserine <=> Phosphatidylethanolamine + CO2 (R02055, EC 4.1.1.65). Catalysed by phosphatidylserine decarboxylase: AEM42_11955, AEM42_13075.

## Further reactions
  sn-Glycero-3-phosphocholine => sn-Glycerol 3-phosphate + Choline. sn-Glycero-3-phosphocholine + H2O <=> Choline + sn-Glycerol 3-phosphate (R01030, EC 3.1.4.46). Catalysed by glycerophosphoryl diester phosphodiesterase: AEM42_10915.
  sn-Glycerol 3-phosphate <=> Glycerone phosphate. sn-Glycerol 3-phosphate + NAD+ <=> Glycerone phosphate + NADH + H+ (R00842, EC 1.1.1.94). Catalysed by glycerol-3-phosphate dehydrogenase (NAD(P)+): AEM42_03105.
  1-Acyl-sn-glycerol 3-phosphate => Phosphatidate. Phosphatidate + CoA <=> 1-Acyl-sn-glycerol 3-phosphate + Acyl-CoA (R02241, EC 2.3.1.51). Catalysed by 1-acyl-sn-glycerol-3-phosphate acyltransferase: AEM42_03480, AEM42_14620.
  sn-Glycerol 3-phosphate <=> Glycerone phosphate. sn-Glycerol 3-phosphate + NADP+ <=> Glycerone phosphate + NADPH + H+ (R00844, EC 1.1.1.94). Catalysed by glycerol-3-phosphate dehydrogenase (NAD(P)+): AEM42_03105.
  sn-Glycerol 3-phosphate <=> Glycerone phosphate. sn-Glycerol 3-phosphate + FAD <=> Glycerone phosphate + FADH2 (R00848, EC 1.1.5.3). Catalysed by glycerol-3-phosphate dehydrogenase: AEM42_11795.
  sn-Glycerol 3-phosphate => 1-Acyl-sn-glycerol 3-phosphate. Acyl phosphate + sn-Glycerol 3-phosphate <=> 1-Acyl-sn-glycerol 3-phosphate + Orthophosphate (R12241, EC 2.3.1.275). Catalysed by acyl phosphate:glycerol-3-phosphate acyltransferase: AEM42_15355.
  sn-Glycero-3-phosphoethanolamine => Ethanolamine + sn-Glycerol 3-phosphate. sn-Glycero-3-phosphoethanolamine + H2O <=> Ethanolamine + sn-Glycerol 3-phosphate (R01470, EC 3.1.4.46). Catalysed by glycerophosphoryl diester phosphodiesterase: AEM42_10915.
  CDP-diacylglycerol => Phosphatidylglycerophosphate. CDP-diacylglycerol + sn-Glycerol 3-phosphate <=> CMP + Phosphatidylglycerophosphate (R01801, EC 2.7.8.5). Catalysed by CDP-diacylglycerol---glycerol-3-phosphate 3-phosphatidyltransferase: AEM42_10580.
  Phosphatidylglycerophosphate => Phosphatidylglycerol. Phosphatidylglycerophosphate + H2O <=> Phosphatidylglycerol + Orthophosphate (R02029, EC 3.1.3.27). Catalysed by phosphatidylglycerophosphatase A: AEM42_10920.
  Phosphatidylglycerol => Cardiolipin. 2 Phosphatidylglycerol <=> Cardiolipin + Glycerol (R07390, EC 2.7.8.-). Catalysed by cardiolipin synthase A/B: AEM42_03095.

## Modules complete in this genome
  Phosphatidylcholine (PC) biosynthesis, PE => PC (M00091)
  Phosphatidylethanolamine (PE) biosynthesis, PA => PS => PE (M00093)
